Cardiolipin Biosynthesis CL(18:1(9Z)/20:2(11Z,14Z)/22:5(7Z,10Z,13Z,16Z,19Z)/18:4(6Z,9Z,12Z,15Z)) (SMP0292756, PW298381)

Organism: Mus musculus
Category: Metabolite Pathway / Metabolic
Propagated by homology from PW217010

Summary
Cardiolipin (CL) is an important component of the inner mitochondrial membrane where it constitutes about 20% of the total lipid composition. It is essential for the optimal function of numerous enzymes that are involved in mitochondrial energy metabolism (Wikipedia). Cardiolipin biosynthesis occurs mainly in the mitochondria, but there also exists an alternative synthesis route for CDP-diacylglycerol that takes place in the endoplasmic reticulum. This second route may supplement this pathway. All membrane-localized enzymes are coloured dark green in the image. First, dihydroxyacetone phosphate (or glycerone phosphate) from glycolysis is used by the cytosolic enzyme glycerol-3-phosphate dehydrogenase [NAD(+)] to synthesize sn-glycerol 3-phosphate. Second, the mitochondrial outer membrane enzyme glycerol-3-phosphate acyltransferase esterifies an acyl-group to the sn-1 position of sn-glycerol 3-phosphate to form 1-acyl-sn-glycerol 3-phosphate (lysophosphatidic acid or LPA). Third, the enzyme 1-acyl-sn-glycerol-3-phosphate acyltransferase converts LPA into phosphatidic acid (PA or 1,2-diacyl-sn-glycerol 3-phosphate) by esterifying an acyl-group to the sn-2 position of the glycerol backbone. PA is then transferred to the inner mitochondrial membrane to continue cardiolipin synthesis. Fourth, magnesium-dependent phosphatidate cytidylyltransferase catalyzes the conversion of PA into CDP-diacylglycerol. Fifth, CDP-diacylglycerol--glycerol-3-phosphate 3-phosphatidyltransferase synthesizes phosphatidylglycerophosphate (PGP). Sixth, phosphatidylglycerophosphatase and protein-tyrosine phosphatase dephosphorylates PGP to form phosphatidylglycerol (PG). Last, cardiolipin synthase catalyzes the synthesis of cardiolipin by transferring a phosphatidyl group from a second CDP-diacylglycerol to PG. It requires a divalent metal cation cofactor.

Reactions among these elements
1. Dihydroxyacetone phosphate + NADH => Glycerol 3-phosphate + NAD; catalyst: Glycerol-3-phosphate dehydrogenase [NAD(+)], cytoplasmic (Gpd1)
2. Oleoyl-CoA + Glycerol 3-phosphate => Coenzyme A + LysoPA(18:1(9Z)/0:0); catalyst: Glycerol-3-phosphate acyltransferase (Gpam), glycerol-3-phosphate acyltransferase
3. LysoPA(18:1(9Z)/0:0) + Eicosadienoyl-CoA => Coenzyme A + PA(18:1(9Z)/20:2(11Z,14Z)); catalyst: 1-Acyl-sn-glycerol-3-phosphate acyltransferase epsilon

Proteins
Glycerol-3-phosphate dehydrogenase [NAD(+)], cytoplasmic (Gpd1, P13707); Glycerol-3-phosphate dehydrogenase [NAD(+)], cytoplasmic (Gpd1, Q5DTS5); 1-Acyl-sn-glycerol-3-phosphate acyltransferase epsilon (Agpat5, Q9D1E8); 1-acyl-sn-glycerol-3-phosphate acyltransferase epsilon (Agpat5, Q8CGN6); Phosphatidate cytidylyltransferase 2 (Cds2, Q99L43); Phosphatidate cytidylyltransferase 2 (Cds2, Q6NSU1); CDP-diacylglycerol--glycerol-3-phosphate 3-phosphatidyltransferase, mitochondrial (Pgs1, Q8BHF7); CDP-diacylglycerol--glycerol-3-phosphate 3-phosphatidyltransferase, mitochondrial (Pgs1, Q8R4R7); Phosphatidylglycerophosphatase and protein-tyrosine phosphatase 1 (Ptpmt1, Q66GT5); Phosphatidylglycerophosphatase and protein-tyrosine phosphatase 1 (Ptpmt1, Q9D622); Glycerol-3-phosphate acyltransferase; Cardiolipin synthase

Genes in the diagram
Gpam, Crls1

Metabolites
Coenzyme A; Cytidine monophosphate; Cytidine triphosphate; Dihydroxyacetone phosphate; Eicosadienoyl-CoA; Glycerol 3-phosphate; Hydrogen Ion; LysoPA(18:1(9Z)/0:0); NAD; NADH; Oleoyl-CoA; PA(18:1(9Z)/20:2(11Z,14Z)); PG(16:0/16:0); Phosphate; Pyrophosphate; Water

References
PMID 3027100, PMID 3755721, PMID 3015943, PMID 1721057, PMID 16682971, PMID 16141072